A KEGG organism pathway
Organism: Candidatus Sneabacter namystus (Prokaryotes > Bacteria > Alphaproteobacteria > Sneabacter)
Genes are placed on KEGG's reference pathway by orthology. The organism may not use every step.
Only part of this genome's gene assignments is listed here.

Reaction sequence 1
1. Octanoyl-[acp] <=> [Lipoyl-carrier protein E2]-N6-octanoyl-L-lysine. Octanoyl-[acp] + Lipoyl-carrier protein E2 <=> [Lipoyl-carrier protein E2]-N6-octanoyl-L-lysine + Acyl-carrier protein (R12427, EC 2.3.1.181). Catalysed by lipoyl(octanoyl) transferase: lipB (FZC37_00470).
2. [Lipoyl-carrier protein E2]-N6-octanoyl-L-lysine <=> Enzyme N6-(dihydrolipoyl)lysine. [Lipoyl-carrier protein E2]-N6-octanoyl-L-lysine + [Fe-S] cluster scaffold protein carrying a [4Fe-4S]2+ cluster + 2 S-Adenosyl-L-methionine + 2 Reduced [2Fe-2S] ferredoxin + 8 H+ <=> Enzyme N6-(dihydrolipoyl)lysine + [Fe-S] cluster scaffold protein + 2 Hydrogen sulfide + 4 Fe2+ + 2 L-Methionine + 2 5'-Deoxyadenosine + 2 Oxidized [2Fe-2S] ferredoxin (R12423, EC 2.8.1.8). Catalysed by lipoyl synthase: lipA (FZC37_02790).
3. From the substrate of step 1: Octanoyl-[acp] <=> [Glycine cleavage system H]-N6-octanoyl-L-lysine. Octanoyl-[acp] + Glycine cleavage system H <=> [Glycine cleavage system H]-N6-octanoyl-L-lysine + Acyl-carrier protein (R12428, EC 2.3.1.181). Catalysed by lipoyl(octanoyl) transferase: lipB.
4. [Glycine cleavage system H]-N6-octanoyl-L-lysine <=> Dihydrolipoylprotein. [Glycine cleavage system H]-N6-octanoyl-L-lysine + [Fe-S] cluster scaffold protein carrying a [4Fe-4S]2+ cluster + 2 S-Adenosyl-L-methionine + 2 Reduced [2Fe-2S] ferredoxin + 8 H+ <=> Dihydrolipoylprotein + [Fe-S] cluster scaffold protein + 2 Hydrogen sulfide + 4 Fe2+ + 2 L-Methionine + 2 5'-Deoxyadenosine + 2 Oxidized [2Fe-2S] ferredoxin (R12424, EC 2.8.1.8). Catalysed by lipoyl synthase: lipA.

Reaction sequence 2 (genes listed for only part of it)
1. Malonyl-[acyl-carrier protein] <=> Malonyl-[acp] methyl ester. Reaction R09543.
2. Malonyl-[acp] methyl ester <=> 3-Ketoglutaryl-[acp] methyl ester. Malonyl-[acp] methyl ester + Malonyl-[acyl-carrier protein] <=> 3-Ketoglutaryl-[acp] methyl ester + CO2 + Acyl-carrier protein (R10115, EC 2.3.1.179). Catalysed by 3-oxoacyl-[acyl-carrier-protein] synthase II: fabF (FZC37_02560).
3. 3-Ketoglutaryl-[acp] methyl ester <=> 3-Hydroxyglutaryl-[acp] methyl ester. 3-Ketoglutaryl-[acp] methyl ester + NADPH + H+ <=> 3-Hydroxyglutaryl-[acp] methyl ester + NADP+ (R10116, EC 1.1.1.100). Catalysed by 3-oxoacyl-[acyl-carrier protein] reductase: fabG (FZC37_02545).
4. 3-Hydroxyglutaryl-[acp] methyl ester <=> Enoylglutaryl-[acp] methyl ester. 3-Hydroxyglutaryl-[acp] methyl ester <=> Enoylglutaryl-[acp] methyl ester + H2O (R10117, EC 4.2.1.59). Catalysed by 3-hydroxyacyl-[acyl-carrier-protein] dehydratase: fabZ (FZC37_02750).
5. Enoylglutaryl-[acp] methyl ester <=> Glutaryl-[acp] methyl ester. Reaction R10118.
6. Glutaryl-[acp] methyl ester <=> 3-Ketopimeloyl-[acp] methyl ester. Glutaryl-[acp] methyl ester + Malonyl-[acyl-carrier protein] <=> 3-Ketopimeloyl-[acp] methyl ester + CO2 + Acyl-carrier protein (R10119, EC 2.3.1.179). Catalysed by 3-oxoacyl-[acyl-carrier-protein] synthase II: fabF.
7. 3-Ketopimeloyl-[acp] methyl ester <=> 3-Hydroxypimeloyl-[acp] methyl ester. 3-Ketopimeloyl-[acp] methyl ester + NADPH + H+ <=> 3-Hydroxypimeloyl-[acp] methyl ester + NADP+ (R10120, EC 1.1.1.100). Catalysed by 3-oxoacyl-[acyl-carrier protein] reductase: fabG.
8. 3-Hydroxypimeloyl-[acp] methyl ester <=> Enoylpimeloyl-[acp] methyl ester. 3-Hydroxypimeloyl-[acp] methyl ester <=> Enoylpimeloyl-[acp] methyl ester + H2O (R10121, EC 4.2.1.59). Catalysed by 3-hydroxyacyl-[acyl-carrier-protein] dehydratase: fabZ.
9. Enoylpimeloyl-[acp] methyl ester <=> Pimeloyl-[acyl-carrier protein] methyl ester. Reaction R10122.
10. Pimeloyl-[acyl-carrier protein] methyl ester <=> Pimeloyl-[acyl-carrier protein]. Reaction R09725.

Further reactions
Acetyl-[acyl-carrier protein] + Malonyl-[acyl-carrier protein] <=> Acetoacetyl-[acp]. Acetyl-[acyl-carrier protein] + Malonyl-[acyl-carrier protein] <=> Acetoacetyl-[acp] + CO2 + Acyl-carrier protein (R04355, EC 2.3.1.179). Catalysed by 3-oxoacyl-[acyl-carrier-protein] synthase II: fabF.
Acetoacetyl-[acp] <=> (3R)-3-Hydroxybutanoyl-[acyl-carrier protein]. (3R)-3-Hydroxybutanoyl-[acyl-carrier protein] + NADP+ <=> Acetoacetyl-[acp] + NADPH + H+ (R04533, EC 1.1.1.100). Catalysed by 3-oxoacyl-[acyl-carrier protein] reductase: fabG.
(3R)-3-Hydroxybutanoyl-[acyl-carrier protein] <=> But-2-enoyl-[acyl-carrier protein]. (3R)-3-Hydroxybutanoyl-[acyl-carrier protein] <=> But-2-enoyl-[acyl-carrier protein] + H2O (R04428, EC 4.2.1.59). Catalysed by 3-hydroxyacyl-[acyl-carrier-protein] dehydratase: fabZ.
Butyryl-[acp] + Malonyl-[acyl-carrier protein] <=> 3-Oxohexanoyl-[acp]. Butyryl-[acp] + Malonyl-[acyl-carrier protein] <=> 3-Oxohexanoyl-[acp] + CO2 + Acyl-carrier protein (R04952, EC 2.3.1.179). Catalysed by 3-oxoacyl-[acyl-carrier-protein] synthase II: fabF.
3-Oxohexanoyl-[acp] <=> (3R)-3-Hydroxyhexanoyl-[acyl-carrier protein]. (3R)-3-Hydroxyhexanoyl-[acyl-carrier protein] + NADP+ <=> 3-Oxohexanoyl-[acp] + NADPH + H+ (R04953, EC 1.1.1.100). Catalysed by 3-oxoacyl-[acyl-carrier protein] reductase: fabG.
(3R)-3-Hydroxyhexanoyl-[acyl-carrier protein] <=> trans-Hex-2-enoyl-[acp]. (3R)-3-Hydroxyhexanoyl-[acyl-carrier protein] <=> trans-Hex-2-enoyl-[acp] + H2O (R04954, EC 4.2.1.59). Catalysed by 3-hydroxyacyl-[acyl-carrier-protein] dehydratase: fabZ.
Hexanoyl-[acp] + Malonyl-[acyl-carrier protein] <=> 3-Oxooctanoyl-[acp]. Hexanoyl-[acp] + Malonyl-[acyl-carrier protein] <=> 3-Oxooctanoyl-[acp] + CO2 + Acyl-carrier protein (R04957, EC 2.3.1.179). Catalysed by 3-oxoacyl-[acyl-carrier-protein] synthase II: fabF.
3-Oxooctanoyl-[acp] <=> (3R)-3-Hydroxyoctanoyl-[acyl-carrier protein]. (3R)-3-Hydroxyoctanoyl-[acyl-carrier protein] + NADP+ <=> 3-Oxooctanoyl-[acp] + NADPH + H+ (R04536, EC 1.1.1.100). Catalysed by 3-oxoacyl-[acyl-carrier protein] reductase: fabG.
(3R)-3-Hydroxyoctanoyl-[acyl-carrier protein] <=> trans-Oct-2-enoyl-[acp]. (3R)-3-Hydroxyoctanoyl-[acyl-carrier protein] <=> trans-Oct-2-enoyl-[acp] + H2O (R04537, EC 4.2.1.59). Catalysed by 3-hydroxyacyl-[acyl-carrier-protein] dehydratase: fabZ.
Octanoyl-[acp] + Malonyl-[acyl-carrier protein] <=> 3-Oxodecanoyl-[acp]. Octanoyl-[acp] + Malonyl-[acyl-carrier protein] <=> 3-Oxodecanoyl-[acp] + CO2 + Acyl-carrier protein (R04960, EC 2.3.1.179). Catalysed by 3-oxoacyl-[acyl-carrier-protein] synthase II: fabF.
3-Oxodecanoyl-[acp] <=> (3R)-3-Hydroxydecanoyl-[acyl-carrier protein]. (3R)-3-Hydroxydecanoyl-[acyl-carrier protein] + NADP+ <=> 3-Oxodecanoyl-[acp] + NADPH (R04534, EC 1.1.1.100). Catalysed by 3-oxoacyl-[acyl-carrier protein] reductase: fabG.
(3R)-3-Hydroxydecanoyl-[acyl-carrier protein] <=> trans-Dec-2-enoyl-[acp]. (3R)-3-Hydroxydecanoyl-[acyl-carrier protein] <=> trans-Dec-2-enoyl-[acp] + H2O (R04535, EC 4.2.1.59). Catalysed by 3-hydroxyacyl-[acyl-carrier-protein] dehydratase: fabZ.
Decanoyl-[acp] + Malonyl-[acyl-carrier protein] <=> 3-Oxododecanoyl-[acp]. Decanoyl-[acp] + Malonyl-[acyl-carrier protein] <=> 3-Oxododecanoyl-[acp] + CO2 + Acyl-carrier protein (R04963, EC 2.3.1.179). Catalysed by 3-oxoacyl-[acyl-carrier-protein] synthase II: fabF.
3-Oxododecanoyl-[acp] <=> (3R)-3-Hydroxydodecanoyl-[acyl-carrier protein]. (3R)-3-Hydroxydodecanoyl-[acyl-carrier protein] + NADP+ <=> 3-Oxododecanoyl-[acp] + NADPH + H+ (R04964, EC 1.1.1.100). Catalysed by 3-oxoacyl-[acyl-carrier protein] reductase: fabG.
(3R)-3-Hydroxydodecanoyl-[acyl-carrier protein] <=> trans-Dodec-2-enoyl-[acp]. (3R)-3-Hydroxydodecanoyl-[acyl-carrier protein] <=> trans-Dodec-2-enoyl-[acp] + H2O (R04965, EC 4.2.1.59). Catalysed by 3-hydroxyacyl-[acyl-carrier-protein] dehydratase: fabZ.
Dodecanoyl-[acyl-carrier protein] + Malonyl-[acyl-carrier protein] <=> 3-Oxotetradecanoyl-[acp]. Dodecanoyl-[acyl-carrier protein] + Malonyl-[acyl-carrier protein] <=> 3-Oxotetradecanoyl-[acp] + CO2 + Acyl-carrier protein (R04726, EC 2.3.1.179). Catalysed by 3-oxoacyl-[acyl-carrier-protein] synthase II: fabF.
3-Oxotetradecanoyl-[acp] <=> (3R)-3-Hydroxytetradecanoyl-[acyl-carrier protein]. (3R)-3-Hydroxytetradecanoyl-[acyl-carrier protein] + NADP+ <=> 3-Oxotetradecanoyl-[acp] + NADPH + H+ (R04566, EC 1.1.1.100). Catalysed by 3-oxoacyl-[acyl-carrier protein] reductase: fabG.
(3R)-3-Hydroxytetradecanoyl-[acyl-carrier protein] <=> trans-Tetradec-2-enoyl-[acp]. (3R)-3-Hydroxytetradecanoyl-[acyl-carrier protein] <=> trans-Tetradec-2-enoyl-[acp] + H2O (R04568, EC 4.2.1.59). Catalysed by 3-hydroxyacyl-[acyl-carrier-protein] dehydratase: fabZ.
Tetradecanoyl-[acp] + Malonyl-[acyl-carrier protein] <=> 3-Oxohexadecanoyl-[acp]. Tetradecanoyl-[acp] + Malonyl-[acyl-carrier protein] <=> 3-Oxohexadecanoyl-[acp] + CO2 + Acyl-carrier protein (R04968, EC 2.3.1.179). Catalysed by 3-oxoacyl-[acyl-carrier-protein] synthase II: fabF.
3-Oxohexadecanoyl-[acp] <=> (3R)-3-Hydroxypalmitoyl-[acyl-carrier protein]. (3R)-3-Hydroxypalmitoyl-[acyl-carrier protein] + NADP+ <=> 3-Oxohexadecanoyl-[acp] + NADPH + H+ (R04543, EC 1.1.1.100). Catalysed by 3-oxoacyl-[acyl-carrier protein] reductase: fabG.
(3R)-3-Hydroxypalmitoyl-[acyl-carrier protein] <=> trans-Hexadec-2-enoyl-[acp]. (3R)-3-Hydroxypalmitoyl-[acyl-carrier protein] <=> trans-Hexadec-2-enoyl-[acp] + H2O (R04544, EC 4.2.1.59). Catalysed by 3-hydroxyacyl-[acyl-carrier-protein] dehydratase: fabZ.
Glycine <=> Ammonia. Glycine + Tetrahydrofolate + NAD+ <=> 5,10-Methylenetetrahydrofolate + Ammonia + CO2 + NADH + H+ (R01221, EC 1.4.1.27). Catalysed by dihydrolipoyl dehydrogenase: lpdA (FZC37_01595).
L-Aspartate <=> 4-Phospho-L-aspartate. ATP + L-Aspartate <=> ADP + 4-Phospho-L-aspartate (R00480, EC 2.7.2.4). Catalysed by aspartate kinase: FZC37_01395.
L-Aspartate 4-semialdehyde <=> (2S,4S)-4-Hydroxy-2,3,4,5-tetrahydrodipicolinate. L-Aspartate 4-semialdehyde + Pyruvate <=> (2S,4S)-4-Hydroxy-2,3,4,5-tetrahydrodipicolinate + H2O (R10147, EC 4.3.3.7). Catalysed by 4-hydroxy-tetrahydrodipicolinate synthase: dapA (FZC37_01305).
LL-2,6-Diaminoheptanedioate <=> meso-2,6-Diaminoheptanedioate (R02735, EC 5.1.1.7). Catalysed by diaminopimelate epimerase: dapF (FZC37_00835).
N-Succinyl-LL-2,6-diaminoheptanedioate <=> LL-2,6-Diaminoheptanedioate. N-Succinyl-LL-2,6-diaminoheptanedioate + H2O <=> Succinate + LL-2,6-Diaminoheptanedioate (R02734, EC 3.5.1.18). Catalysed by succinyl-diaminopimelate desuccinylase: dapE (FZC37_00345).
Enzyme N6-(dihydrolipoyl)lysine <=> Enzyme N6-(lipoyl)lysine. Enzyme N6-(dihydrolipoyl)lysine + NAD+ <=> Enzyme N6-(lipoyl)lysine + NADH + H+ (R07618, EC 1.8.1.4). Catalysed by dihydrolipoyl dehydrogenase: lpdA.
Anthraniloyl-CoA <=> 2-Methylquinolin-4-ol. Anthraniloyl-CoA + 2 Malonyl-CoA <=> 2-Methylquinolin-4-ol + 3 CO2 + 3 CoA (R12049, EC 2.3.1.-). Catalysed by acyl carrier protein: acpP (FZC37_02555).
dTMP <=> dTDP. ATP + dTMP <=> ADP + dTDP (R02094, EC 2.7.4.9). Catalysed by dTMP kinase: tmk (FZC37_01955).
UDP-N-acetyl-alpha-D-glucosamine <=> UDP-N-acetyl-3-(1-carboxyvinyl)-D-glucosamine. Phosphoenolpyruvate + UDP-N-acetyl-alpha-D-glucosamine <=> UDP-N-acetyl-3-(1-carboxyvinyl)-D-glucosamine + Orthophosphate (R00660, EC 2.5.1.7). Catalysed by UDP-N-acetylglucosamine 1-carboxyvinyltransferase: murA (FZC37_01185).
UDP-N-acetyl-3-(1-carboxyvinyl)-D-glucosamine <=> UDP-N-acetylmuramate. UDP-N-acetylmuramate + NAD+ <=> UDP-N-acetyl-3-(1-carboxyvinyl)-D-glucosamine + NADH + H+ (R03191, EC 1.3.1.98). Catalysed by UDP-N-acetylmuramate dehydrogenase: murB (FZC37_02130).
UDP-N-acetyl-3-(1-carboxyvinyl)-D-glucosamine <=> UDP-N-acetylmuramate. UDP-N-acetylmuramate + NADP+ <=> UDP-N-acetyl-3-(1-carboxyvinyl)-D-glucosamine + NADPH + H+ (R03192, EC 1.3.1.98). Catalysed by UDP-N-acetylmuramate dehydrogenase: murB.
Dihydrolipoylprotein <=> Lipoylprotein. Dihydrolipoylprotein + NAD+ <=> Lipoylprotein + NADH + H+ (R03815, EC 1.8.1.4). Catalysed by dihydrolipoyl dehydrogenase: lpdA.
2-Oxoadipate <=> Glutaryl-CoA. 2-Oxoadipate + CoA + NAD+ <=> Glutaryl-CoA + CO2 + NADH + H+ (R01933, EC 1.2.1.-). Catalysed by dihydrolipoyl dehydrogenase: lpdA.
Malonyl-[acyl-carrier protein] + Hexadecanoyl-[acp] <=> 3-Oxostearoyl-[acp]. Hexadecanoyl-[acp] + Malonyl-[acyl-carrier protein] <=> 3-Oxostearoyl-[acp] + Acyl-carrier protein + CO2 (R07762, EC 2.3.1.179). Catalysed by 3-oxoacyl-[acyl-carrier-protein] synthase II: fabF.
3-Oxostearoyl-[acp] <=> (3R)-3-Hydroxyoctadecanoyl-[acyl-carrier protein]. 3-Oxostearoyl-[acp] + NADPH + H+ <=> (3R)-3-Hydroxyoctadecanoyl-[acyl-carrier protein] + NADP+ (R07763, EC 1.1.1.100). Catalysed by 3-oxoacyl-[acyl-carrier protein] reductase: fabG.
(3R)-3-Hydroxyoctadecanoyl-[acyl-carrier protein] <=> (2E)-Octadecenoyl-[acp]. (3R)-3-Hydroxyoctadecanoyl-[acyl-carrier protein] <=> (2E)-Octadecenoyl-[acp] + H2O (R07764, EC 2.3.1.-, 4.2.1.-). Catalysed by 3-hydroxyacyl-[acyl-carrier-protein] dehydratase: fabZ.
CoA <=> Acyl-carrier protein. CoA + Apo-[acyl-carrier protein] <=> Adenosine 3',5'-bisphosphate + Acyl-carrier protein (R01625, EC 2.7.8.7). Catalysed by holo-[acyl-carrier protein] synthase: acpS (FZC37_01210).
Pyruvate <=> Acetyl-CoA. Pyruvate + CoA + NAD+ <=> Acetyl-CoA + CO2 + NADH + H+ (R00209, EC 1.2.1.104). Catalysed by pyruvate dehydrogenase E1 component subunit alpha: pdhA (FZC37_01580); pyruvate dehydrogenase E1 component subunit beta: FZC37_01585; dihydrolipoyl dehydrogenase: lpdA.
2-Oxoglutarate <=> Succinyl-CoA. 2-Oxoglutarate + CoA + NAD+ <=> Succinyl-CoA + CO2 + NADH + H+ (R08549, EC 1.2.1.105). Catalysed by dihydrolipoyl dehydrogenase: lpdA.
GTP <=> Guanosine 3'-diphosphate 5'-triphosphate. ATP + GTP <=> AMP + Guanosine 3'-diphosphate 5'-triphosphate (R00429, EC 2.7.6.5). Catalysed by GTP diphosphokinase / guanosine-3',5'-bis(diphosphate) 3'-diphosphatase: FZC37_01205.
Guanosine 3',5'-bis(diphosphate) <=> GDP. Guanosine 3',5'-bis(diphosphate) + H2O <=> GDP + Diphosphate (R00336, EC 3.1.7.2). Catalysed by GTP diphosphokinase / guanosine-3',5'-bis(diphosphate) 3'-diphosphatase: FZC37_01205.
Dimethylallyl diphosphate <=> tRNA containing 6-isopentenyladenosine. Dimethylallyl diphosphate + tRNA adenine <=> Diphosphate + tRNA containing 6-isopentenyladenosine (R01122, EC 2.5.1.75). Catalysed by tRNA dimethylallyltransferase: miaA (FZC37_00245).
CTP <=> CMP. CTP + H2O <=> CMP + Diphosphate (R00515, EC 3.6.1.-). Catalysed by nucleoside triphosphate pyrophosphatase: maf (FZC37_02990).
dUDP <=> dUMP. ATP + dUMP <=> ADP + dUDP (R02098, EC 2.7.4.9). Catalysed by dTMP kinase: tmk.
UMP <=> UTP. UTP + H2O <=> UMP + Diphosphate (R00662, EC 3.6.1.-). Catalysed by nucleoside triphosphate pyrophosphatase: maf.
meso-2,6-Diaminoheptanedioate <=> UDP-N-acetylmuramoyl-L-alanyl-gamma-D-glutamyl-meso-2,6-diaminopimelate. ATP + UDP-N-acetylmuramoyl-L-alanyl-D-glutamate + meso-2,6-Diaminoheptanedioate <=> ADP + Orthophosphate + UDP-N-acetylmuramoyl-L-alanyl-gamma-D-glutamyl-meso-2,6-diaminopimelate (R02788, EC 6.3.2.13). Catalysed by UDP-N-acetylmuramoyl-L-alanyl-D-glutamate--2,6-diaminopimelate ligase: FZC37_02055.
UDP-N-acetylmuramoyl-L-alanyl-D-glutamyl-6-carboxy-L-lysyl-D-alanyl-D-alanine <=> Undecaprenyl-diphospho-N-acetylmuramoyl-L-alanyl-D-glutamyl-meso-2,6-diaminopimeloyl-D-alanyl-D-alanine. UDP-N-acetylmuramoyl-L-alanyl-D-glutamyl-6-carboxy-L-lysyl-D-alanyl-D-alanine + di-trans,poly-cis-Undecaprenyl phosphate <=> UMP + Undecaprenyl-diphospho-N-acetylmuramoyl-L-alanyl-D-glutamyl-meso-2,6-diaminopimeloyl-D-alanyl-D-alanine (R05630, EC 2.7.8.13). Catalysed by phospho-N-acetylmuramoyl-pentapeptide-transferase: mraY (FZC37_01915).
4-Guanidinobutanoate <=> 4-Aminobutanoate. 4-Guanidinobutanoate + H2O <=> 4-Aminobutanoate + Urea (R01990, EC 3.5.3.7). Catalysed by guanidinobutyrase: FZC37_00375.
dTTP <=> dTMP. dTTP + H2O <=> dTMP + Diphosphate (R11323, EC 3.6.1.-). Catalysed by nucleoside triphosphate pyrophosphatase: maf.
CDP-diacylglycerol <=> Phosphatidylglycerophosphate. CDP-diacylglycerol + sn-Glycerol 3-phosphate <=> CMP + Phosphatidylglycerophosphate (R01801, EC 2.7.8.5). Catalysed by CDP-diacylglycerol---glycerol-3-phosphate 3-phosphatidyltransferase: pgsA (FZC37_00555).
3-Oxoacyl-[acyl-carrier protein] <=> (3R)-3-Hydroxyacyl-[acyl-carrier protein]. (3R)-3-Hydroxyacyl-[acyl-carrier protein] + NADP+ <=> 3-Oxoacyl-[acyl-carrier protein] + NADPH + H+ (R02767, EC 1.1.1.100). Catalysed by 3-oxoacyl-[acyl-carrier protein] reductase: fabG.
(3R)-3-Hydroxyacyl-[acyl-carrier protein] <=> trans-2,3-Dehydroacyl-[acyl-carrier protein]. (3R)-3-Hydroxyacyl-[acyl-carrier protein] <=> trans-2,3-Dehydroacyl-[acyl-carrier protein] + H2O (R10208, EC 4.2.1.59). Catalysed by 3-hydroxyacyl-[acyl-carrier-protein] dehydratase: fabZ.
UDP-N-acetylmuramoyl-L-alanine <=> UDP-N-acetylmuramoyl-L-alanyl-D-glutamate. ATP + UDP-N-acetylmuramoyl-L-alanine + D-Glutamate <=> ADP + Orthophosphate + UDP-N-acetylmuramoyl-L-alanyl-D-glutamate (R02783, EC 6.3.2.9). Catalysed by UDP-N-acetylmuramoylalanine--D-glutamate ligase: murD (FZC37_02840).
UDPMurNAc(oyl-L-Ala-D-gamma-Glu-L-Lys-D-Ala-D-Ala) <=> MurAc(oyl-L-Ala-D-gamma-Glu-L-Lys-D-Ala-D-Ala)-diphospho-undecaprenol. UDPMurNAc(oyl-L-Ala-D-gamma-Glu-L-Lys-D-Ala-D-Ala) + di-trans,poly-cis-Undecaprenyl phosphate <=> UMP + MurAc(oyl-L-Ala-D-gamma-Glu-L-Lys-D-Ala-D-Ala)-diphospho-undecaprenol (R05629, EC 2.7.8.13). Catalysed by phospho-N-acetylmuramoyl-pentapeptide-transferase: mraY.
Glutaminyl-tRNA <=> L-Glutamyl-tRNA(Gln). Glutaminyl-tRNA + L-Glutamate + Orthophosphate + ADP <=> L-Glutamyl-tRNA(Gln) + L-Glutamine + ATP + H2O (R03905, EC 6.3.5.7). Catalysed by aspartyl-tRNA(Asn)/glutamyl-tRNA(Gln) amidotransferase subunit A: gatA (FZC37_01325); aspartyl-tRNA(Asn)/glutamyl-tRNA(Gln) amidotransferase subunit B: gatB (FZC37_01330); aspartyl-tRNA(Asn)/glutamyl-tRNA(Gln) amidotransferase subunit C: FZC37_01320.
Acyl-[acyl-carrier protein] + Malonyl-[acyl-carrier protein] <=> 3-Oxoacyl-[acyl-carrier protein] + CO2 + Acyl-carrier protein (R02768, EC 2.3.1.179). Catalysed by 3-oxoacyl-[acyl-carrier-protein] synthase II: fabF.

Other genes on the map
FZC37_01875: F0F1 ATP synthase subunit A [K02108]
FZC37_01870: F0F1 ATP synthase subunit C [K02110]
atpD (FZC37_00955): F-type H+/Na+-transporting ATPase subunit beta [K02112; EC 7.1.2.2, 7.2.2.1]
atpH (FZC37_00970): F-type H+-transporting ATPase subunit delta [K02113]

The pathway described above: Metabolic pathways - Candidatus Sneabacter namystus
KEGG pathway snay01100
Class: Pathway map

Modules complete in this genome
F-type ATPase, prokaryotes and chloroplasts (M00157)
Lipoic acid biosynthesis, plants and bacteria, octanoyl-ACP => dihydrolipoyl-E2/H (M00881)
Pyrimidine deoxyribonucleotide biosynthesis, UDP => dTTP (M00938)
